Xanthomonas_axonopodis_pv__manihotis_str__CIO151_SEED_model (davidoctaviobotero/Xpm_metabolic_model), a genome-scale metabolic model of Xanthomonas axonopodis: subsystems with one or two reactions
The model file names no subsystems; reactions are grouped by the subsystem or pathway that their identifiers have in BiGG, VMH, KEGG or MetaCyc, so a group may be only a fragment of its pathway.

1. UDP apiose apigenin 7 O beta D glucoside 2 O beta D apiofuranosyltransferase, EC 2.4.2.25
   UDP-apiose + Cosmetin ⇌ UDP + Apiin  (cytosol_0)
   Genes: fig|1185660.4.peg.2152
Subsystem: Flavone and flavonol biosynthesis

1. Guanosine aminohydrolase, EC 3.5.4.15
   H2O + H+ + Guanosine ⇌ NH3 + Xanthosine  (cytosol_0)
   Genes: fig|1185660.4.peg.1879
Subsystem: superpathway of purines degradation in plants

1. Spermidine putrescine 4 aminobutyltransferase propane 1 3 diamine forming, EC 2.5.1.44, 2.5.1.45
   Putrescine + Spermidine ⇌ 1,3-Propanediamine + Homospermidine  (cytosol_0)
   Genes: fig|1185660.4.peg.2760
Subsystem: homospermidine biosynthesis

1. sn glycerol 3 phosphate ubiquinone 8 oxidoreductase, EC 1.1.5.3, 1.1.99.5
   Glycerol-3-phosphate + Ubiquinone-8 → Glycerone-phosphate + Ubiquinol-8  (cytosol_0)
   Genes: fig|1185660.4.peg.640
2. anaerobic glycerol 3 phosphate dehydrogenase, EC 1.1.5.3, 1.1.99.5
   Glycerol-3-phosphate + 2-Demethylmenaquinone 8 → Glycerone-phosphate + 2-Demethylmenaquinol 8  (cytosol_0)
   Genes: fig|1185660.4.peg.640
Subsystem: glycerol-3-phosphate to cytochrome bo oxidase electron transfer

1. D arabinose 5 phosphate aldose ketose isomerase, EC 5.3.1.13
   D-Arabinose5-phosphate ⇌ D-Ribulose5-phosphate  (cytosol_0)
   Genes: fig|1185660.4.peg.2694 or fig|1185660.4.peg.144
Subsystem: superpathway of (Kdo)2-lipid A biosynthesis

1. diphosphate phosphohydrolase, EC 3.6.1.1
   H2O + PPi → 2 Phosphate + H+  (cytosol_0)
   Genes: fig|1185660.4.peg.3270
Subsystem: (aminomethyl)phosphonate degradation

1. cis 2 Chloro 4 carboxymethylenebut 2 en 1 4 olide cis trans isomerase, EC 5.2.1.10
   cis-2-Chlorodienelactone ⇌ trans-2-Chlorodienelactone  (cytosol_0)
   Genes: fig|1185660.4.peg.3611
Subsystem: Chlorocyclohexane and chlorobenzene degradation

1. Kievitone-hydrate hydro-lyase, EC 4.2.1.95
   Kievitone hydrate ⇌ H2O + Kievitone  (cytosol_0)
   Genes: fig|1185660.4.peg.1925
Subsystem: kievitone detoxification

1. Putrescine:putrescine 4-aminobutyltransferase (ammonia-forming), EC 2.5.1.44
   2 Putrescine ⇌ NH3 + Homospermidine  (cytosol_0)
   Genes: fig|1185660.4.peg.2760
Subsystem: Tropane, piperidine and pyridine alkaloid biosynthesis

1. rxn03872, EC 3.1.2.-, 3.7.1.21
   H2O + 6-Oxo-2-hydroxycyclohexane-1-carboxyl-CoA ⇌ H+ + 3-Hydroxypimelyl-CoA  (cytosol_0)
   Genes: fig|1185660.4.peg.769
Subsystem: anaerobic aromatic compound degradation (Thauera aromatica)

1. Fe2 NAD oxidoreductase, EC 1.16.1.7
   NAD + H+ + 2 Fe2+ ⇌ NADH + 2 fe3  (cytosol_0)
   Genes: fig|1185660.4.peg.2856
Subsystem: iron reduction and absorption

1. galactarate hydro lyase 5 dehydro 4 deoxy D glucarate forming, EC 4.2.1.42
   D-Mucic acid → H2O + 5-Dehydro-4-deoxy-D-glucarate  (cytosol_0)
   Genes: fig|1185660.4.peg.3784 or fig|1185660.4.peg.3422
Subsystem: Ascorbate and aldarate metabolism

1. liquiritigenin,NADPH:oxygen oxidoreductase (licodione-forming), EC 1.14.13.87
   NADPH + O2 + H+ + Liquiritigenin ⇌ H2O + NADP + Licodione  (cytosol_0)
   Genes: fig|1185660.4.peg.1457
Subsystem: echinatin biosynthesis

1. 2-deoxy-D-gluconate 3-dehydrogenase, EC 1.1.1.125
   NAD + 2-Deoxy-D-gluconate ⇌ NADH + H+ + 3-Dehydro-2-deoxy-D-gluconate  (cytosol_0)
   Genes: fig|1185660.4.peg.145
Subsystem: 2-deoxy-D-glucose 6-phosphate degradation

1. N D 1 carboxyethyl beta alanine NAD oxidoreductase beta alanine forming, EC 1.5.1.26
   H2O + NAD + beta-Alanopine ⇌ NADH + Pyruvate + H+ + beta-Alanine  (cytosol_0)
   Genes: fig|1185660.4.peg.892
Subsystem: pyruvate fermentation to opines

1. 3S citryl CoA oxaloacetate lyase acetyl CoA forming, EC 4.1.3.34
   (3S)-Citryl-CoA ⇌ Acetyl-CoA + Oxaloacetate + H+  (cytosol_0)
   Genes: fig|1185660.4.peg.4543
2. Succinate:(acceptor) oxidoreductase, EC 1.3.99.1
   Fumarate + FADH2 → FAD + Succinate + H+  (cytosol_0)
   Genes: fig|1185660.4.peg.2332 or fig|1185660.4.peg.2331 or (fig|1185660.4.peg.2330 and fig|1185660.4.peg.2328 and unknown gene)
Subsystem: Carbon fixation pathways in prokaryotes

1. (5-Glutamyl)-peptide:amino-acid 5-glutamyltransferase, EC 2.3.2.2
   L-Glutamate + L-3-Cyanoalanine ⇌ H2O + gamma-Glutamyl-beta-cyanoalanine  (cytosol_0)
   Genes: fig|1185660.4.peg.3279 or fig|1185660.4.peg.302 or fig|1185660.4.peg.2166
2. (Z)-phenylacetaldehyde-oxime hydro-lyase, EC 4.99.1.7
   (Z)-Phenylacetaldehyde oxime ⇌ H2O + Benzyl cyanide  (cytosol_0)
   Genes: fig|1185660.4.peg.3765
Subsystem: Cyanoamino acid metabolism

1. sucrose sucrose 1 beta D fructosyltransferase, EC 2.4.1.99
   2 Sucrose ⇌ D-Glucose + 1F-beta-D-Fructosylsucrose  (cytosol_0)
   Genes: fig|1185660.4.peg.3404
Subsystem: fructan biosynthesis

1. glycerol transport in/out via diffusion reversible
   Glycerol [cytosol_0] ⇌ Glycerol [extracellular_0]
   Genes: fig|1185660.4.peg.639
Subsystem: glycerol degradation I

1. ATP 3 dephospho CoA 5 triphosphoribosyltransferase, EC 2.4.2.52, 2.7.8.25
   ATP + Dephospho-CoA ⇌ Adenine + 2'-(5''-triphosphoribosyl)-3'-dephospho-CoA  (cytosol_0)
   Genes: fig|1185660.4.peg.2162
Subsystem: citrate lyase activation

1. FMNH2:NAD+ oxidoreductase, EC 1.5.1.-, 1.5.1.29, 1.5.1.39
   NADH + FMN + 2 H+ → NAD + FMNH2  (cytosol_0)
   Genes: fig|1185660.4.peg.337
Subsystem: Butirosin and neomycin biosynthesis

1. acyl CoA sn glycerol 3 phosphate 1 O acyltransferase, EC 2.3.1.15
   Glycerol-3-phosphate + strcoa → CoA + 1-octadecanoyl-sn-glycerol 3-phosphate  (cytosol_0)
   Genes: fig|1185660.4.peg.4105
Subsystem: superpathway of phospholipid biosynthesis I (bacteria)

1. rxn03762, EC 2.5.1.66
   L-Arginine + Glyceraldehyde3-phosphate ⇌ Phosphate + H+ + L-N2-(2-Carboxyethyl)arginine  (cytosol_0)
   Genes: fig|1185660.4.peg.2692
Subsystem: Clavulanic acid biosynthesis

1. S Adenosyl L methionine 16 methoxy 2 3 dihydro 3 hydroxytabersonine N methyltransferase, EC 2.1.1.99
   S-Adenosyl-L-methionine + 16-Methoxy-2,3-dihydro-3-hydroxytabersonine ⇌ S-Adenosyl-homocysteine + H+ + Deacetoxyvindoline  (cytosol_0)
   Genes: fig|1185660.4.peg.1826
Subsystem: Indole alkaloid biosynthesis

1. ornithine racemase, EC 5.1.1.10, 5.1.1.12, 5.1.1.9
   Ornithine ⇌ D-Ornithine  (cytosol_0)
   Genes: fig|1185660.4.peg.1548
2. arginine racemase, EC 5.1.1.9
   L-Arginine ⇌ D-Arginine  (cytosol_0)
   Genes: fig|1185660.4.peg.1548
Subsystem: D-Arginine and D-ornithine metabolism

1. Superoxide:superoxide oxidoreductase, EC 1.15.1.1
   2 H+ + 2 O2- → O2 + H2O2  (cytosol_0)
   Genes: fig|1185660.4.peg.2037 or fig|1185660.4.peg.2584 or (fig|1185660.4.peg.188 or fig|1185660.4.peg.187)
Subsystem: superoxide radicals degradation

1. GTP 7,8-8,9-dihydrolase, EC 3.5.4.16
   H2O + GTP → Formate + H+ + 7,8-Dihydroneopterin 3'-triphosphate  (cytosol_0)
   Genes: fig|1185660.4.peg.4161 or fig|1185660.4.peg.1823
2. 1,4-dihydroxy-2-naphthoate octaprenyltransferase, EC 2.5.1.74
   1-4-Dihydroxy-2-naphthoate + Farnesylfarnesylgeraniol → PPi + 2-Demethylmenaquinol 8 + CO2  (cytosol_0)
   Genes: unknown gene
Subsystem: superpathway of chorismate metabolism

1. Retinyl-palmitate palmitohydrolase, EC 3.1.1.-, 3.1.1.1, 3.1.1.21
   H2O + Retinol palmitate ⇌ H+ + Palmitate + Retinol  (cytosol_0)
   Genes: fig|1185660.4.peg.1804
2. Retinol:NAD+ oxidoreductase, EC 1.1.1.1, 1.1.1.105
   NAD + Retinol ⇌ NADH + H+ + Retinal  (cytosol_0)
   Genes: fig|1185660.4.peg.180 or fig|1185660.4.peg.29 or fig|1185660.4.peg.2389 or fig|1185660.4.peg.3035 or fig|1185660.4.peg.3115
Subsystem: Retinol metabolism

1. salicylate NADH oxygen oxidoreductase 1 hydroxylating decarboxylating, EC 1.14.13.1
   NADH + O2 + 2 H+ + SALC → H2O + NAD + CO2 + Catechol  (cytosol_0)
   Genes: fig|1185660.4.peg.1705 or fig|1185660.4.peg.2440
Subsystem: Dioxin degradation

1. Farnesyl diphosphate Isopentenyl diphosphate farnesyl cistransferase, EC 2.5.1.-
   Isopentenyldiphosphate + Farnesyldiphosphate → PPi + H+ + trans,trans,cis-Geranylgeranyl diphosphate  (cytosol_0)
   Genes: fig|1185660.4.peg.1659
Subsystem: rubber biosynthesis

1. heptosyltransferase I (LPS core synthesis), EC 2.4.-.-
   kdo2-lipid a + ADP-L-glycero-D-manno-heptose + 3 H+ → heptosyl-kdo2-lipidA + ADP  (cytosol_0)
   Genes: unknown gene
2. heptosyltransferase II (LPS core synthesis), EC 2.-.-.-
   ADP-L-glycero-D-manno-heptose + heptosyl-kdo2-lipidA ⇌ ADP + heptosyl-heptosyl-kdo2-lipidA  (cytosol_0)
   Genes: fig|1185660.4.peg.1094
Subsystem: Lipid A-core biosynthesis (E. coli K-12)

1. dimethylallyl-diphosphate:leachianone-G 2''-dimethylallyltransferase, EC 2.5.1.71
   DMAPP + Leachianone G ⇌ PPi + H+ + Sophoraflavanone G  (cytosol_0)
   Genes: fig|1185660.4.peg.1776
Subsystem: sophoraflavanone G biosynthesis

1. S-(hydroxymethyl)glutathione:NADP+ oxidoreductase, EC 1.1.1.284
   NADP + S-(Hydroxymethyl)glutathione ⇌ NADPH + H+ + S-Formylglutathione  (cytosol_0)
   Genes: fig|1185660.4.peg.676 or fig|1185660.4.peg.677 or fig|1185660.4.peg.767
Subsystem: formaldehyde oxidation II (glutathione-dependent)

1. rxn11040, EC 1.1.1.343, 1.1.1.44
   NAD + 6-Phospho-D-gluconate ⇌ NADH + CO2 + D-Ribulose5-phosphate  (cytosol_0)
   Genes: fig|1185660.4.peg.715
Subsystem: heterolactic fermentation

1. CTP:N-methylethanolamine-phosphate cytidylyltransferase, EC 2.7.7.57
   CTP + N-Methylethanolamine phosphate ⇌ PPi + CDP-N-methylethanolamine  (cytosol_0)
   Genes: fig|1185660.4.peg.1763
Subsystem: superpathway of phospholipid biosynthesis II (plants)

1. F1 ATPase, EC 3.6.3.14, 7.1.2.2
   ADP [cytosol_0] + Phosphate [cytosol_0] + 4 H+ [extracellular_0] ⇌ H2O [cytosol_0] + ATP [cytosol_0] + 3 H+ [cytosol_0]
   Genes: fig|1185660.4.peg.3724 and unknown gene and fig|1185660.4.peg.3721 and fig|1185660.4.peg.3725 and fig|1185660.4.peg.3723 and fig|1185660.4.peg.3722 and unknown genes
Subsystem: ATP biosynthesis

1. S-adenosyl-L-methionine:uroporphyrinogen-III C-methyltransferase, EC 2.1.1.107
   S-Adenosyl-L-methionine + UroporphyrinogenIII ⇌ S-Adenosyl-homocysteine + H+ + Precorrin 1  (cytosol_0)
   Genes: fig|1185660.4.peg.2204
2. S-adenosyl-L-methionine:precorrin-1 C-methyltransferase, EC 2.1.1.107
   S-Adenosyl-L-methionine + Precorrin 1 ⇌ S-Adenosyl-homocysteine + Precorrin 2  (cytosol_0)
   Genes: fig|1185660.4.peg.2204
Subsystem: adenosylcobalamin biosynthesis II (aerobic)

1. alanine racemase, EC 5.1.1.1
   L-Alanine ⇌ D-Alanine  (cytosol_0)
   Genes: fig|1185660.4.peg.3765 or fig|1185660.4.peg.1846
2. D-AlanineD-Alanine ligase (ADP-forming), EC 6.3.2.4
   ATP + 2 D-Alanine → ADP + Phosphate + H+ + Ala-Ala  (cytosol_0)
   Genes: unknown gene
Subsystem: D-Alanine metabolism

1. Penicillin hydrolase, EC 3.5.2.6
   H2O + Penam ⇌ H+ + Penicilloic acid  (cytosol_0)
   Genes: fig|1185660.4.peg.2778 or fig|1185660.4.peg.2895 or fig|1185660.4.peg.2831 or fig|1185660.4.peg.3381
Subsystem: Penicillin and cephalosporin biosynthesis

1. Acetoacetate:CoA ligase (AMP-forming), EC 6.2.1.16
   ATP + CoA + Acetoacetate → PPi + AMP + H+ + Acetoacetyl-CoA  (cytosol_0)
   Genes: (fig|1185660.4.peg.1922 or fig|1185660.4.peg.3392) and unknown gene
Subsystem: Butanoate metabolism

1. dihydronicotinamide adenine dinucleotide coenzyme Q reductase, EC 1.6.5.2, 1.6.5.3, 1.6.5.9
   NADH + H+ + Ubiquinone-8 → NAD + Ubiquinol-8  (cytosol_0)
   Genes: fig|1185660.4.peg.2385
2. fumarate reductase complex ie FRD involved in anaerobic respiration repressed in aerobic respiration, EC 1.3.5.1, 1.3.99.1
   Succinate + Ubiquinone-8 ⇌ Fumarate + Ubiquinol-8  (cytosol_0)
   Genes: fig|1185660.4.peg.2330 or (fig|1185660.4.peg.2332 and unknown genes and fig|1185660.4.peg.2331) or (fig|1185660.4.peg.2330 and fig|1185660.4.peg.2328)
Subsystem: aerobic respiration I (cytochrome c)

1. 3-Ketolactose galactohydrolase, EC 3.2.1.23
   H2O + 3-Ketolactose ⇌ beta-D-Glucose + 3-Keto-beta-D-galactose  (cytosol_0)
   Genes: fig|1185660.4.peg.4091 or fig|1185660.4.peg.1531 or fig|1185660.4.peg.2807 or fig|1185660.4.peg.1812 or fig|1185660.4.peg.1532
Subsystem: lactose degradation II

1. (3S)-3-Hydroxyacyl-CoA:NAD+ oxidoreductase, EC 1.1.1.35
   NAD + (Hydroxymethylphenyl)succinyl-CoA ⇌ NADH + H+ + Benzoylsuccinyl-CoA  (cytosol_0)
   Genes: fig|1185660.4.peg.1548 or fig|1185660.4.peg.2234
Subsystem: Toluene degradation

1. violaxanthin-neoxanthin isomerase (epoxide-opening), EC 5.3.99.9
   Violaxanthin ⇌ Neoxanthin  (cytosol_0)
   Genes: fig|1185660.4.peg.3096
2. violaxanthin neoxanthin isomerase epoxide opening, EC 5.3.99.9
   9'-cis-Neoxanthin ⇌ 9-cis-Violaxanthin  (cytosol_0)
   Genes: fig|1185660.4.peg.3096
Subsystem: Carotenoid biosynthesis

1. geranylgeranyl diphosphate isopentenyl diphosphate transtransferase, EC 2.5.1.81
   Isopentenyldiphosphate + Geranylgeranyl diphosphate → PPi + H+ + pendp  (cytosol_0)
   Genes: fig|1185660.4.peg.2670 or fig|1185660.4.peg.3117
Subsystem: ophiobolin F biosynthesis

1. adenosine 3 5 bisphosphate sulfite oxidized thioredoxin oxidoreductase 3 phosphoadenosine 5 phosphosulfate forming, EC 1.8.4.8
   3-phosphoadenylylsulfate + trdrd → Adenosine 3-5-bisphosphate + H+ + Sulfite + trdox  (cytosol_0)
   Genes: unknown gene and fig|1185660.4.peg.3356
2. hydrogen-sulfide:NADP+ oxidoreductase, EC 1.8.1.2, 1.8.2.2
   3 H2O + 3 NADP + H2S ⇌ 3 NADPH + 3 H+ + Sulfite  (cytosol_0)
   Genes: fig|1185660.4.peg.3355 and fig|1185660.4.peg.3354
Subsystem: Sulfur metabolism

1. Trichloroethanol:NAD+ oxidoreductase, EC 1.1.1.1
   NADH + H+ + Chloral hydrate ⇌ H2O + NAD + Trichloroethanol  (cytosol_0)
   Genes: fig|1185660.4.peg.180 or fig|1185660.4.peg.29 or fig|1185660.4.peg.2389 or fig|1185660.4.peg.3035 or fig|1185660.4.peg.3115
Subsystem: Metabolism of xenobiotics by cytochrome P450

1. CMP N acetylneuraminate alpha N acetylneuraminyl 2 3 beta D galactoside alpha 2 8 N acetylneuraminyltransferase, EC 2.4.99.8
   CMP-N-acetylneuraminate + GM3 ⇌ CMP + H+ + GD3  (cytosol_0)
   Genes: fig|1185660.4.peg.3117 or fig|1185660.4.peg.2670
2. D Galactosyl N acetyl D galactosaminyl N acetylneuraminyl D galactosyl D glucosylceramide galactohydrolase, EC 3.2.1.23
   H2O + GM1 ⇌ Galactose + GM2  (cytosol_0)
   Genes: fig|1185660.4.peg.1812 or fig|1185660.4.peg.1532 or fig|1185660.4.peg.2807 or fig|1185660.4.peg.4091 or fig|1185660.4.peg.1531
Subsystem: Glycosphingolipid biosynthesis - ganglio series

1. S methylmethionine homocysteine transmethylase, EC 2.1.1.10
   Homocysteine + S-Methyl-L-methionine ⇌ 2 L-Methionine + H+  (cytosol_0)
   Genes: fig|1185660.4.peg.1633
Subsystem: L-methionine salvage from L-homocysteine

1. trans 2 hexenoyl CoA reductase NAD, EC 1.3.1.44
   NADH + H+ + (2E)-Hexenoyl-CoA → NAD + Hexanoyl-CoA  (cytosol_0)
   Genes: fig|1185660.4.peg.2776
Subsystem: pyruvate fermentation to hexanol (engineered)

1. 2-Isopentenyl-diphosphate:ATP delta2-isopentenyltransferase, EC 2.5.1.-, 2.5.1.112
   ATP + DMAPP ⇌ PPi + H+ + Isopentenyl-ATP  (cytosol_0)
   Genes: fig|1185660.4.peg.1775
2. 2-Isopentenyl-diphosphate:ADP delta2-isopentenyltransferase, EC 2.5.1.-, 2.5.1.112
   ADP + DMAPP ⇌ PPi + H+ + Isopentenyl-ADP  (cytosol_0)
   Genes: fig|1185660.4.peg.1775
Subsystem: Zeatin biosynthesis

1. pyruvic cytochrome b1 dehydrogenase, EC 1.2.2.2, 1.2.5.1
   H2O + Pyruvate + Ubiquinone-8 → CO2 + Acetate + Ubiquinol-8  (cytosol_0)
   Genes: fig|1185660.4.peg.204
Subsystem: pyruvate to cytochrome bo oxidase electron transfer

1. acyl coenzyme A ligase, EC 6.2.1.3
   ATP + CoA + ocdca → PPi + AMP + H+ + strcoa  (cytosol_0)
   Genes: fig|1185660.4.peg.1922 or fig|1185660.4.peg.3392
2. acyl coenzyme A ligase, EC 6.2.1.3
   ATP + CoA + Myristic acid → PPi + AMP + H+ + Myristoyl-CoA  (cytosol_0)
   Genes: fig|1185660.4.peg.1922 or fig|1185660.4.peg.3392
Subsystem: long-chain fatty acid activation

1. rxn04658, EC 1.2.1.-
   NADPH + H+ + N2-Acetyl-L-aminoadipyl-delta-phosphate → NADP + Phosphate + N2-Acetyl-L-aminoadipate semialdehyde  (cytosol_0)
   Genes: fig|1185660.4.peg.2630
Subsystem: L-lysine biosynthesis V

1. isobutyryl CoA dehydrogenase, EC 1.3.8.-
   FADH2 + Methacrylyl-CoA → FAD + H+ + Isobutyryl-CoA  (cytosol_0)
   Genes: fig|1185660.4.peg.1537
Subsystem: L-valine degradation I

1. 2E 6E farnesyl diphosphate lyase 3E 6E alpha farnesene forming, EC 4.2.3.46
   Farnesyldiphosphate ⇌ PPi + H+ + alpha-Farnesene  (cytosol_0)
   Genes: fig|1185660.4.peg.2632
Subsystem: Sesquiterpenoid and triterpenoid biosynthesis

1. biuret amidohydrolase, EC 3.5.1.84
   H2O + Biuret ⇌ NH3 + Allophanate  (cytosol_0)
   Genes: fig|1185660.4.peg.3339 or fig|1185660.4.peg.3595
Subsystem: Atrazine degradation

1. 2 Oxoglutarate dehydrogenase complex, EC 1.2.1.M9, 1.2.4.2, 1.8.1.4
   NAD + CoA + 2-Oxoglutarate ⇌ NADH + CO2 + Succinyl-CoA  (cytosol_0)
   Genes: fig|1185660.4.peg.1389 or fig|1185660.4.peg.1386 or (fig|1185660.4.peg.1388 or fig|1185660.4.peg.1387)
Subsystem: superpathway of cytosolic glycolysis (plants), pyruvate dehydrogenase and TCA cycle

1. AMID5, EC 3.5.1.4
   H2O + Acrylamide → NH3 + Acrylate  (cytosol_0)
   Genes: fig|1185660.4.peg.2410 or fig|1185660.4.peg.1978
Subsystem: Styrene degradation

1. rxn02962, EC 4.99.1.-
   H2O2 + Ciliatine ⇌ Phosphate + H+ + Aminoethanol  (cytosol_0)
   Genes: fig|1185660.4.peg.2210
Subsystem: Phosphonate and phosphinate metabolism

1. UDPglucose:D-glucose-6-phosphate 1-alpha-D-glucosyltransferase, EC 2.4.1.15
   UDP-glucose + D-glucose-6-phosphate ⇌ UDP + Trehalose 6-phosphate  (cytosol_0)
   Genes: fig|1185660.4.peg.2949
Subsystem: trehalose biosynthesis I

1. S dihydroorotate quinone oxidoreductase, EC 1.3.3.1, 1.3.5.2
   S-Dihydroorotate + Ubiquinone-8 → Orotate + Ubiquinol-8  (cytosol_0)
   Genes: fig|1185660.4.peg.1849
Subsystem: superpathway of histidine, purine, and pyrimidine biosynthesis

1. ATP:Sedoheptulose 7-phosphate 1-phosphotransferase, EC 2.7.1.11
   ATP + Sedoheptulose7-phosphate ⇌ ADP + H+ + Sedoheptulose 1,7-bisphosphate  (cytosol_0)
   Genes: fig|1185660.4.peg.3266
Subsystem: sedoheptulose bisphosphate bypass

1. 3S citramalyl CoA hydro lyase itaconyl CoA forming, EC 4.2.1.56
   L-Citramalyl-CoA ⇌ H2O + Itaconyl-CoA  (cytosol_0)
   Genes: fig|1185660.4.peg.1805
Subsystem: C5-Branched dibasic acid metabolism

1. 3-mercaptopyruvate:cyanide sulfurtransferase, EC 2.8.1.2
   HCN + Mercaptopyruvate ⇌ Pyruvate + H+ + Thiocyanate  (cytosol_0)
   Genes: fig|1185660.4.peg.1115
Subsystem: L-cysteine degradation III

1. glycinamide ribonucleotide transformylase, EC 2.1.2.-
   ATP + Formate + GAR → ADP + Phosphate + H+ + N-Formyl-GAR  (cytosol_0)
   Genes: fig|1185660.4.peg.2992
Subsystem: superpathway of purine nucleotides de novo biosynthesis II

1. D glucose 6 phosphate NADP 1 oxidoreductase, EC 1.1.1.363, 1.1.1.49
   NADP + D-glucose-6-phosphate ⇌ NADPH + H+ + 6-phospho-D-glucono-1-5-lactone  (cytosol_0)
   Genes: fig|1185660.4.peg.2336 or fig|1185660.4.peg.4250
Subsystem: pentose phosphate pathway (oxidative branch) I

1. D-Glucose:D-fructose oxidoreductase, EC 1.1.99.28
   D-Glucose + D-Fructose ⇌ Gluconolactone + Sorbitol  (cytosol_0)
   Genes: fig|1185660.4.peg.917
Subsystem: sorbitol biosynthesis II

1. S adenosyl L methionine S adenosyl L methionine 3 amino 3 carboxypropyltransferase, EC 2.5.1.43
   3 S-Adenosyl-L-methionine ⇌ 4 H+ + 3 5-Methylthioadenosine + Nicotianamine  (cytosol_0)
   Genes: fig|1185660.4.peg.3364 or fig|1185660.4.peg.3699
Subsystem: 2'-deoxymugineic acid phytosiderophore biosynthesis